One subsystem of blankName (QuantitativeBiology/ai-hackathon-humangem), a genome-scale metabolic model of Homo sapiens: 57 reactions and 3 genes.

1. Acetyl-CoA:carnitine O-acetyltransferase, EC 2.3.1.21
   CoA + O-acetylcarnitine <-> acetyl-CoA + L-carnitine  (cytosol)
   Genes: CPT1A or CPT1C or CPT1B
   Evidence: PMID 14598172, 2351134, 6361812, 8132483

2. MAR00159, EC 2.3.1.21
   butyryl-CoA + L-carnitine <-> CoA + O-butanoylcarnitine  (cytosol)
   Genes: CPT1A or CPT1C or CPT1B
   Evidence: PMID 12133002, 4475632, 5810070

3. MAR02594, EC 2.3.1.21
   CoA + O-propanoylcarnitine <-> L-carnitine + propanoyl-CoA  (cytosol)
   Genes: CPT1A or CPT1C or CPT1B
   Evidence: PMID 12133002, 4475632, 5810070

4. palmitoyl-CoA:L-carnitine O-palmitoyltransferase, EC 2.3.1.21
   CoA + malonyl-carnitine <-> L-carnitine + malonyl-CoA  (cytosol)
   Genes: CPT1A or CPT1C or CPT1B
   Evidence: PMID 1735445, 1988962, 2355017, 6361812, 7892212

5. MAR02602, EC 2.3.1.21
   CoA + dodecanoylcarnitine <-> lauroyl-CoA + L-carnitine  (cytosol)
   Genes: CPT1A or CPT1C or CPT1B
   Evidence: PMID 12828998, 9498103, 3955080

6. MAR02605, EC 2.3.1.21
   CoA + tridecanoylcarnitine <-> L-carnitine + tridecanoyl-CoA  (cytosol)
   Genes: CPT1A or CPT1C or CPT1B

7. MAR02608, EC 2.3.1.21
   CoA + tetradecanoylcarnitine <-> L-carnitine + myristoyl-CoA  (cytosol)
   Genes: CPT1A or CPT1C or CPT1B

8. MAR02611, EC 2.3.1.21
   (9E)-tetradecenoyl-CoA + L-carnitine <-> CoA + tetradecenoylcarnitine(5)  (cytosol)
   Genes: CPT1A or CPT1C or CPT1B

9. MAR02614, EC 2.3.1.21
   (7Z)-tetradecenoyl-CoA + L-carnitine <-> CoA + tetradecenoylcarnitine(7)  (cytosol)
   Genes: CPT1A or CPT1C or CPT1B

10. MAR02620, EC 2.3.1.21
   5-tetradecenoyl-CoA + L-carnitine <-> CoA + tetradecenoylcarnitine(9)  (cytosol)
   Genes: CPT1A or CPT1C or CPT1B

11. MAR02623, EC 2.3.1.21
   CoA + pentadecanoylcarnitine <-> L-carnitine + pentadecanoyl-CoA  (cytosol)
   Genes: CPT1A or CPT1C or CPT1B

12. palmitoyl-CoA:L-carnitine O-palmitoyltransferase, EC 2.3.1.21
   CoA + L-palmitoylcarnitine <-> L-carnitine + palmitoyl-CoA  (cytosol)
   Genes: CPT1A or CPT1C or CPT1B
   Evidence: PMID 1735445, 1988962, 2355017, 6361812, 7892212, 14517221, 9691089, 11790793, 14711372, 11356169, 9344464

13. MAR02633, EC 2.3.1.21
   7-hexadecenoyl-CoA + L-carnitine <-> CoA + hexadecenoylcarnitine(9)  (cytosol)
   Genes: CPT1A or CPT1C or CPT1B

14. palmitoyl-CoA:L-carnitine O-palmitoyltransferase, EC 2.3.1.21
   CoA + palmitoleoyl-carnitine <-> L-carnitine + palmitoleoyl-CoA  (cytosol)
   Genes: CPT1A or CPT1C or CPT1B
   Evidence: PMID 1735445, 1988962, 2355017, 6361812, 7892212

15. MAR02642, EC 2.3.1.21
   CoA + heptadecanoylcarnitine <-> heptadecanoyl-CoA + L-carnitine  (cytosol)
   Genes: CPT1A or CPT1C or CPT1B

16. MAR02648, EC 2.3.1.21
   (10Z)-heptadecenoyl-CoA + L-carnitine <-> CoA + heptadecenoylcarnitine(7)  (cytosol)
   Genes: CPT1A or CPT1C or CPT1B

17. MAR02651, EC 2.3.1.21
   9-heptadecenoyl-CoA + L-carnitine <-> CoA + heptadecenoylcarnitine(8)  (cytosol)
   Genes: CPT1A or CPT1C or CPT1B

18. MAR02654, EC 2.3.1.21
   CoA + stearoylcarnitine <-> L-carnitine + stearoyl-CoA  (cytosol)
   Genes: CPT1A or CPT1C or CPT1B

19. MAR02657, EC 2.3.1.21
   (13Z)-octadecenoyl-CoA + L-carnitine <-> CoA + octadecenoylcarnitine(5)  (cytosol)
   Genes: CPT1A or CPT1C or CPT1B

20. MAR02660, EC 2.3.1.21
   CoA + octadecenoylcarnitine(7) <-> cis-vaccenoyl-CoA + L-carnitine  (cytosol)
   Genes: CPT1A or CPT1C or CPT1B

21. MAR02663, EC 2.3.1.21
   CoA + L-oleoylcarnitine <-> L-carnitine + oleoyl-CoA  (cytosol)
   Genes: CPT1A or CPT1C or CPT1B
   Evidence: PMID 1735445, 1988962, 2355017, 6361812, 7892212

22. MAR02666, EC 2.3.1.21
   (9E)-octadecenoyl-CoA + L-carnitine <-> (9E)-octadecenoylcarnitine + CoA  (cytosol)
   Genes: CPT1A or CPT1C or CPT1B

23. MAR02669, EC 2.3.1.21
   (7Z)-octadecenoyl-CoA + L-carnitine <-> CoA + octadecenoylcarnitine(11)  (cytosol)
   Genes: CPT1A or CPT1C or CPT1B

24. MAR02672, EC 2.3.1.21
   (6Z,9Z)-octadecadienoyl-CoA + L-carnitine <-> (6Z,9Z)-octadecadienoylcarnitine + CoA  (cytosol)
   Genes: CPT1A or CPT1C or CPT1B

25. MAR02675, EC 2.3.1.21
   CoA + nonadecanoylcarnitine <-> L-carnitine + nonadecanoyl-CoA  (cytosol)
   Genes: CPT1A or CPT1C or CPT1B

26. MAR02678, EC 2.3.1.21
   CoA + eicosanoylcarnitine <-> eicosanoyl-CoA + L-carnitine  (cytosol)
   Genes: CPT1A or CPT1C or CPT1B

27. MAR02681, EC 2.3.1.21
   (13Z)-eicosenoyl-CoA + L-carnitine <-> CoA + eicosenoylcarnitine(7)  (cytosol)
   Genes: CPT1A or CPT1C or CPT1B

28. MAR02684, EC 2.3.1.21
   (11Z)-eicosenoyl-CoA + L-carnitine <-> CoA + eicosenoylcarnitine(9)  (cytosol)
   Genes: CPT1A or CPT1C or CPT1B

29. MAR02687, EC 2.3.1.21
   9-eicosenoyl-CoA + L-carnitine <-> CoA + eicosenoylcarnitine(11)  (cytosol)
   Genes: CPT1A or CPT1C or CPT1B

30. MAR02690, EC 2.3.1.21
   (8Z,11Z)-eicosadienoyl-CoA + L-carnitine <-> (8Z,11Z)-eicosadienoylcarnitine + CoA  (cytosol)
   Genes: CPT1A or CPT1C or CPT1B

31. MAR02693, EC 2.3.1.21
   (5Z,8Z,11Z)-eicosatrienoyl-CoA + L-carnitine <-> (5Z,8Z,11Z)-eicosatrienoylcarnitine + CoA  (cytosol)
   Genes: CPT1A or CPT1C or CPT1B

32. MAR02699, EC 2.3.1.21
   CoA + heneicosanoylcarnitine <-> heneicosanoyl-CoA + L-carnitine  (cytosol)
   Genes: CPT1A or CPT1C or CPT1B

33. MAR02702, EC 2.3.1.21
   CoA + docosanoylcarnitine <-> docosanoyl-CoA + L-carnitine  (cytosol)
   Genes: CPT1A or CPT1C or CPT1B

34. MAR02705, EC 2.3.1.21
   (13Z)-docosenoyl-CoA + L-carnitine <-> CoA + docosenoylcarnitine  (cytosol)
   Genes: CPT1A or CPT1C or CPT1B

35. MAR02708, EC 2.3.1.21
   (11Z)-docosenoyl-CoA + L-carnitine <-> CoA + docosenoylcarnitine(11)  (cytosol)
   Genes: CPT1A or CPT1C or CPT1B

36. MAR02711, EC 2.3.1.21
   CoA + octadecatrienoylcarnitine <-> L-carnitine + linolenoyl-CoA  (cytosol)
   Genes: CPT1A or CPT1C or CPT1B

37. MAR02714, EC 2.3.1.21
   (6Z,9Z,12Z,15Z)-octadecatetraenoyl-CoA + L-carnitine <-> (6Z,9Z,12Z,15Z)-octadecatetraenoylcarnitine + CoA  (cytosol)
   Genes: CPT1A or CPT1C or CPT1B

38. MAR02717, EC 2.3.1.21
   (8Z,11Z,14Z,17Z)-eicosatetraenoyl-CoA + L-carnitine <-> (8Z,11Z,14Z,17Z)-eicosatetraenoylcarnitine + CoA  (cytosol)
   Genes: CPT1A or CPT1C or CPT1B

39. MAR02720, EC 2.3.1.21
   (5Z,8Z,11Z,14Z,17Z)-eicosapentaenoyl-CoA + L-carnitine <-> (5Z,8Z,11Z,14Z,17Z)-eicosapentaenoylcarnitine + CoA  (cytosol)
   Genes: CPT1A or CPT1C or CPT1B

40. MAR02726, EC 2.3.1.21
   (7Z,10Z,13Z,16Z,19Z)-docosapentaenoyl-CoA + L-carnitine <-> (7Z,10Z,13Z,16Z,19Z)-docosapentaenoylcarnitine + CoA  (cytosol)
   Genes: CPT1A or CPT1C or CPT1B

41. MAR02730, EC 2.3.1.21
   (4Z,7Z,10Z,13Z,16Z,19Z)-docosahexaenoyl-CoA + L-carnitine <-> CoA + docosahexaenoylcarnitine  (cytosol)
   Genes: CPT1A or CPT1C or CPT1B

42. MAR02733, EC 2.3.1.21
   (11Z,14Z,17Z)-eicosatrienoyl-CoA + L-carnitine <-> (11Z,14Z,17Z)-eicosatrienoylcarnitine + CoA  (cytosol)
   Genes: CPT1A or CPT1C or CPT1B

43. MAR02736, EC 2.3.1.21
   13,16,19-docosatrienoyl-CoA + L-carnitine <-> 13,16,19-docosatrienoylcarnitine + CoA  (cytosol)
   Genes: CPT1A or CPT1C or CPT1B

44. MAR02739, EC 2.3.1.21
   10,13,16,19-docosatetraenoyl-CoA + L-carnitine <-> 10,13,16,19-docosatetraenoylcarnitine + CoA  (cytosol)
   Genes: CPT1A or CPT1C or CPT1B

45. palmitoyl-CoA:L-carnitine O-palmitoyltransferase, EC 2.3.1.21
   CoA + linoleic-carnitine <-> L-carnitine + linoleoyl-CoA  (cytosol)
   Genes: CPT1A or CPT1C or CPT1B
   Evidence: PMID 1735445, 1988962, 2355017, 6361812, 7892212

46. MAR02746, EC 2.3.1.21
   CoA + gamma-linolenoylcarnitine <-> gamma-linolenoyl-CoA + L-carnitine  (cytosol)
   Genes: CPT1A or CPT1C or CPT1B

47. MAR02752, EC 2.3.1.21
   CoA + eicosatrienoylcarnitine <-> dihomo-gamma-linolenoyl-CoA + L-carnitine  (cytosol)
   Genes: CPT1A or CPT1C or CPT1B

48. palmitoyl-CoA:L-carnitine O-palmitoyltransferase, EC 2.3.1.21
   arachidonyl-carnitine + CoA <-> arachidonyl-CoA + L-carnitine  (cytosol)
   Genes: CPT1A or CPT1C or CPT1B
   Evidence: PMID 1735445, 1988962, 2355017, 6361812, 7892212

49. MAR02759, EC 2.3.1.21
   (7Z,10Z,13Z,16Z)-docosatetraenoyl-CoA + L-carnitine <-> CoA + ocosatetraenoylcarnitine  (cytosol)
   Genes: CPT1A or CPT1C or CPT1B

50. MAR02762, EC 2.3.1.21
   (4Z,7Z,10Z,13Z,16Z)-docosapentaenoyl-CoA + L-carnitine <-> (4Z,7Z,10Z,13Z,16Z)-docosapentaenoylcarnitine + CoA  (cytosol)
   Genes: CPT1A or CPT1C or CPT1B

51. MAR02768, EC 2.3.1.21
   (11Z,14Z)-eicosadienoyl-CoA + L-carnitine <-> CoA + eicosadienoylcarnitine  (cytosol)
   Genes: CPT1A or CPT1C or CPT1B

52. MAR02771, EC 2.3.1.21
   (13Z,16Z)-docosadienoyl-CoA + L-carnitine <-> (13Z,16Z)-docosadienoylcarnitine + CoA + H+  (cytosol)
   Genes: CPT1A or CPT1C or CPT1B

53. MAR02774, EC 2.3.1.21
   10,13,16-docosatrienoyl-CoA + L-carnitine <-> 10,13,16-docosatrienoylcarnitine + CoA  (cytosol)
   Genes: CPT1A or CPT1C or CPT1B

54. MAR02877, EC 2.3.1.21
   12,15,18,21-tetracosatetraenoyl-CoA + L-carnitine <-> 12,15,18,21-tetracosatetraenoylcarnitine + CoA  (cytosol)
   Genes: CPT1A or CPT1C or CPT1B

55. Octanoyl-CoA:L-carnitine O-octanoyltransferase, EC 2.3.1.21
   CoA + L-octanoylcarnitine <-> L-carnitine + octanoyl-CoA  (cytosol)
   Genes: CPT1A or CPT1C or CPT1B
   Evidence: PMID 1735445, 1988962, 2355017, 6361812, 7892212

56. MAR03521
   4(R),8-dimethyl-nonanoyl-CoA + L-carnitine <-> 4,8-dimethylnonanoylcarnitine + CoA  (cytosol)

57. MAR08419
   2(S),6-dimethyl-heptanoyl-CoA + L-carnitine <-> 2,6-dimethylheptanoyl-carnitine + CoA  (cytosol)

Genes: CPT1A, CPT1C, CPT1B

Subsystem: Carnitine shuttle (cytosolic)